Cysteine and methionine metabolism in an organism or community that the file does not name
Subsystem of Shewanella_sp_A9_bc55_testmultiplegenomes (TheMEMOLab/SalmonMicrobialGenomeAtlas_SMGA), a genome-scale metabolic model of an organism or community that the file does not name. It holds 20 reactions and 23 genes.
The model file names no subsystems; reactions are grouped by the subsystem or pathway that their identifiers have in BiGG, VMH, KEGG or MetaCyc, so a group may be only a fragment of its pathway.

reaction | equation | compartment | EC | gene rule | PMID
S Adenosyl L homocysteine homocysteinylribohydrolase | H2O + S-Adenosyl-L-homocysteine <-> Adenine + S-Ribosyl-L-homocysteine | cytosol | 3.2.2.9 | Shewanella_sp._A9_bc55__testmultiplegenomes.RAST.CDS.4117 | -
Methylthioadenosine methylthioribohydrolase | H2O + 5-Methylthioadenosine <-> Adenine + 5-Methylthio-D-ribose | cytosol | 3.2.2.16, 3.2.2.9 | Shewanella_sp._A9_bc55__testmultiplegenomes.RAST.CDS.4117 and Shewanella_sp._A9_bc55__testmultiplegenomes.RAST.CDS.4117 | -
acetyl CoA L serine O acetyltransferase | Acetyl-CoA + L-Serine -> Coenzyme A + O-Acetyl-L-serine | cytosol | 2.3.1.30 | Shewanella_sp._A9_bc55__testmultiplegenomes.RAST.CDS.4734 or Shewanella_sp._A9_bc55__testmultiplegenomes.RAST.CDS.4619 or Shewanella_sp._A9_bc55__testmultiplegenomes.RAST.CDS.4613 | -
O3 acetyl L serine hydrogen sulfide 2 amino 2 carboxyethyltransferase | O-Acetyl-L-serine + Hydrogen sulfide -> Acetate + L-Cysteine | cytosol | 2.5.1.47, 2.5.1.65 | Shewanella_sp._A9_bc55__testmultiplegenomes.RAST.CDS.210 | -
O Acetyl L homoserine succinate lyase adding cysteine | L-Cysteine + O Acetyl L homoserine <-> H+ + Acetate + L-Cystathionine | cytosol | 2.5.1.48 | Shewanella_sp._A9_bc55__testmultiplegenomes.RAST.CDS.3560 | -
RXN 721d | L-Cysteine + O Acetyl L homoserine <-> H+ + Acetate + L-Cystathionine | cytosol | - | Shewanella_sp._A9_bc55__testmultiplegenomes.RAST.CDS.3560 | -
O Succinyl L homoserine succinate lyase adding cysteine | L-Cysteine + O-Succinyl-L-homoserine <-> H+ + Succinate + L-Cystathionine | cytosol | 2.5.1.48, 4.2.99.9 | Shewanella_sp._A9_bc55__testmultiplegenomes.RAST.CDS.3560 or Shewanella_sp._A9_bc55__testmultiplegenomes.RAST.CDS.3655 | -
L Cysteine 2 oxoglutarate aminotransferase | 2-Oxoglutarate + L-Cysteine <-> L-Glutamate + Mercaptopyruvate | cytosol | 2.6.1.1, 2.6.1.3 | Shewanella_sp._A9_bc55__testmultiplegenomes.RAST.CDS.559 or Shewanella_sp._A9_bc55__testmultiplegenomes.RAST.CDS.721 or Shewanella_sp._A9_bc55__testmultiplegenomes.RAST.CDS.720 | -
O acetyl L homoserine hydrogen sulfide S 3 amino 3 carboxypropyltransferase | Hydrogen sulfide + O Acetyl L homoserine -> Acetate + L-Homocysteine | cytosol | 2.5.1.49, 4.2.99.10 | Shewanella_sp._A9_bc55__testmultiplegenomes.RAST.CDS.3655 | -
5 Methyltetrahydrofolate L homocysteine S methyltransferase | L-Homocysteine + 5-Methyltetrahydrofolate <-> L-Methionine + 5,6,7,8-Tetrahydrofolate | cytosol | 2.1.1.13 | Shewanella_sp._A9_bc55__testmultiplegenomes.RAST.CDS.1822 | -
ATP L methionine S adenosyltransferase | ATP + H2O + L-Methionine -> H+ + Phosphate + Diphosphate + S-Adenosyl-L-methionine | cytosol | 2.5.1.6 | Shewanella_sp._A9_bc55__testmultiplegenomes.RAST.CDS.3767 | -
S adenosyl L methionine carboxy lyase 5 deoxy 5 adenosyl3 aminopropylmethylsulfonium forming | H+ + S-Adenosyl-L-methionine -> CO2 + S-Adenosylmethioninamine | cytosol | 4.1.1.50 | Shewanella_sp._A9_bc55__testmultiplegenomes.RAST.CDS.1015 | -
S adenosylmethioninamine putrescine 3 aminopropyltransferase | S-Adenosylmethioninamine + Putrescine -> H+ + 5-Methylthioadenosine + Spermidine | cytosol | 2.5.1.16 | Shewanella_sp._A9_bc55__testmultiplegenomes.RAST.CDS.1982 or Shewanella_sp._A9_bc55__testmultiplegenomes.RAST.CDS.1265 or (Shewanella_sp._A9_bc55__testmultiplegenomes.RAST.CDS.2426 or Shewanella_sp._A9_bc55__testmultiplegenomes.RAST.CDS.1402) | -
L methionine methanethiol lyase deaminating2 oxobutanoate forming | H2O + L-Methionine <-> Ammonium + 2-Oxobutanoate + Methanethiol | cytosol | 4.4.1.11 | Shewanella_sp._A9_bc55__testmultiplegenomes.RAST.CDS.1230 | -
5 Methyltetrahydropteroyltri L glutamate L homocysteine S methyltransferase | L-Homocysteine + 5mthglu <-> L-Methionine + thglu | cytosol | 2.1.1.14 | Shewanella_sp._A9_bc55__testmultiplegenomes.RAST.CDS.4070 | -
L methionine oxidized thioredoxin S oxidoreductase | H2O + L-Methionine + Oxidized thioredoxin <-> Reduced thioredoxin + L-Methionine Sulfoxide | cytosol | 1.8.4.13, 1.8.4.14 | (Shewanella_sp._A9_bc55__testmultiplegenomes.RAST.CDS.1050 or Shewanella_sp._A9_bc55__testmultiplegenomes.RAST.CDS.537) or Shewanella_sp._A9_bc55__testmultiplegenomes.RAST.CDS.415 | -
O acetyl L homoserine acetate lyase L homocysteine forming | O Acetyl L homoserine + Thiosulfate + Reduced thioredoxin -> H+ + Acetate + Sulfite + L-Homocysteine + Oxidized thioredoxin | cytosol | - | Shewanella_sp._A9_bc55__testmultiplegenomes.RAST.CDS.3655 | -
Succinyl CoA L homoserine O succinyltransferase | Succinyl-CoA + L-Homoserine -> Coenzyme A + O-Succinyl-L-homoserine | cytosol | 2.3.1.46 | Shewanella_sp._A9_bc55__testmultiplegenomes.RAST.CDS.1363 | -
O Succinyl L homoserine succinate lyase deaminating 2 oxobutanoate forming | H2O + O-Succinyl-L-homoserine -> H+ + Ammonium + Succinate + 2-Oxobutanoate | cytosol | 2.5.1.48, 4.3.1.- | Shewanella_sp._A9_bc55__testmultiplegenomes.RAST.CDS.3560 | -
O4 succinyl L homoserine hydrogen sulfide S 3 amino 3 carboxypropyltransferase | Hydrogen sulfide + O-Succinyl-L-homoserine -> Succinate + L-Homocysteine | cytosol | 2.5.1.-, 2.5.1.48 | Shewanella_sp._A9_bc55__testmultiplegenomes.RAST.CDS.3560 or Shewanella_sp._A9_bc55__testmultiplegenomes.RAST.CDS.3655 | -